Lactobacillus gasseri K7 (Tjmoutinho/Lactobacillus): Atrazine degradation
Organism: Lactobacillus paragasseri K7
4 reactions and 2 genes.
The model file names no subsystems; reactions are grouped by the subsystem or pathway that their identifiers have in BiGG, VMH, KEGG or MetaCyc, so a group may be only a fragment of its pathway.

reaction | equation | compartment | EC | gene rule | PMID
rxn04779_c: rxn04779 | H2O + H+ + Cyromazine <-> NH3 + N-Cyclopropylammeline | cytosol | 3.5.4.- | 1334627_._3_._peg_._47 | -
rxn04780_c: rxn04780 | H2O + H+ + N-Cyclopropylammeline <-> NH3 + N-Cyclopropylammelide | cytosol | 3.5.4.- | 1334627_._3_._peg_._47 | -
rxn04781_c: rxn04781 | H2O + H+ + N-Cyclopropylammelide <-> Cyanuric acid + Cyclopropylamine | cytosol | 3.5.4.- | 1334627_._3_._peg_._47 | -
rxn03849_c: biuret amidohydrolase | H2O + Biuret <-> NH3 + Allophanate | cytosol | 3.5.1.84 | 1334627_._3_._peg_._867 | -

Genes: 1334627_._3_._peg_._47, 1334627_._3_._peg_._867